# Metabolic pathways - Macadamia integrifolia (macadamia nut) (part 1 of 14)
KEGG pathway ming01100
Organism: Macadamia integrifolia (macadamia nut) (Eukaryotes > Plants > Eudicots > Protea family)
Derived from the reference map by orthology, which does not show that the pathway is active here.
Class: Pathway map

Fatty acid biosynthesis, elongation (module M00083, complete in this genome)
1. Acetyl-[acyl-carrier protein] + Malonyl-[acyl-carrier protein] <=> Acetoacetyl-[acp]. Acetyl-[acyl-carrier protein] + Malonyl-[acyl-carrier protein] <=> Acetoacetyl-[acp] + CO2 + Acyl-carrier protein (R04355, EC 2.3.1.179). Catalysed by 3-oxoacyl-[acyl-carrier-protein] synthase II: 122058664, 122059485, 122059488, 122066752, 122081174, 122082019, 122083156, 122087973.
2. Acetoacetyl-[acp] <=> (3R)-3-Hydroxybutanoyl-[acyl-carrier protein]. (3R)-3-Hydroxybutanoyl-[acyl-carrier protein] + NADP+ <=> Acetoacetyl-[acp] + NADPH + H+ (R04533, EC 1.1.1.100). Catalysed by 3-oxoacyl-[acyl-carrier protein] reductase: 122061346, 122061941, 122076268, 122087444.
3. (3R)-3-Hydroxybutanoyl-[acyl-carrier protein] <=> But-2-enoyl-[acyl-carrier protein]. (3R)-3-Hydroxybutanoyl-[acyl-carrier protein] <=> But-2-enoyl-[acyl-carrier protein] + H2O (R04428, EC 4.2.1.59). Catalysed by 3-hydroxyacyl-[acyl-carrier-protein] dehydratase: 122073281.
4. But-2-enoyl-[acyl-carrier protein] <=> Butyryl-[acp]. Butyryl-[acp] + NAD+ <=> But-2-enoyl-[acyl-carrier protein] + NADH + H+ (R04429, EC 1.3.1.9). Catalysed by enoyl-[acyl-carrier protein] reductase I: 122062129, 122088454. Alternatively: Butyryl-[acp] + NADP+ <=> But-2-enoyl-[acyl-carrier protein] + NADPH + H+ (R04430, EC 1.3.1.10, 1.3.1.-). Catalysed by enoyl-[acyl-carrier protein] reductase I: 122062129, 122088454; mitochondrial enoyl-[acyl-carrier protein] reductase / trans-2-enoyl-CoA reductase: 122085690.
5. Butyryl-[acp] + Malonyl-[acyl-carrier protein] <=> 3-Oxohexanoyl-[acp]. Butyryl-[acp] + Malonyl-[acyl-carrier protein] <=> 3-Oxohexanoyl-[acp] + CO2 + Acyl-carrier protein (R04952, EC 2.3.1.179). Catalysed by 3-oxoacyl-[acyl-carrier-protein] synthase II: 122058664, 122059485, 122059488, 122066752, 122081174, 122082019, 122083156, 122087973.
6. 3-Oxohexanoyl-[acp] <=> (3R)-3-Hydroxyhexanoyl-[acyl-carrier protein]. (3R)-3-Hydroxyhexanoyl-[acyl-carrier protein] + NADP+ <=> 3-Oxohexanoyl-[acp] + NADPH + H+ (R04953, EC 1.1.1.100). Catalysed by 3-oxoacyl-[acyl-carrier protein] reductase: 122061346, 122061941, 122076268, 122087444.
7. (3R)-3-Hydroxyhexanoyl-[acyl-carrier protein] <=> trans-Hex-2-enoyl-[acp]. (3R)-3-Hydroxyhexanoyl-[acyl-carrier protein] <=> trans-Hex-2-enoyl-[acp] + H2O (R04954, EC 4.2.1.59). Catalysed by 3-hydroxyacyl-[acyl-carrier-protein] dehydratase: 122073281.
8. trans-Hex-2-enoyl-[acp] <=> Hexanoyl-[acp]. Hexanoyl-[acp] + NAD+ <=> trans-Hex-2-enoyl-[acp] + NADH + H+ (R04955, EC 1.3.1.9). Catalysed by enoyl-[acyl-carrier protein] reductase I: 122062129, 122088454. Alternatively: Hexanoyl-[acp] + NADP+ <=> trans-Hex-2-enoyl-[acp] + NADPH + H+ (R04956, EC 1.3.1.10, 1.3.1.-). Catalysed by enoyl-[acyl-carrier protein] reductase I: 122062129, 122088454; mitochondrial enoyl-[acyl-carrier protein] reductase / trans-2-enoyl-CoA reductase: 122085690.
9. Hexanoyl-[acp] + Malonyl-[acyl-carrier protein] <=> 3-Oxooctanoyl-[acp]. Hexanoyl-[acp] + Malonyl-[acyl-carrier protein] <=> 3-Oxooctanoyl-[acp] + CO2 + Acyl-carrier protein (R04957, EC 2.3.1.179). Catalysed by 3-oxoacyl-[acyl-carrier-protein] synthase II: 122058664, 122059485, 122059488, 122066752, 122081174, 122082019, 122083156, 122087973.
10. 3-Oxooctanoyl-[acp] <=> (3R)-3-Hydroxyoctanoyl-[acyl-carrier protein]. (3R)-3-Hydroxyoctanoyl-[acyl-carrier protein] + NADP+ <=> 3-Oxooctanoyl-[acp] + NADPH + H+ (R04536, EC 1.1.1.100). Catalysed by 3-oxoacyl-[acyl-carrier protein] reductase: 122061346, 122061941, 122076268, 122087444.
11. (3R)-3-Hydroxyoctanoyl-[acyl-carrier protein] <=> trans-Oct-2-enoyl-[acp]. (3R)-3-Hydroxyoctanoyl-[acyl-carrier protein] <=> trans-Oct-2-enoyl-[acp] + H2O (R04537, EC 4.2.1.59). Catalysed by 3-hydroxyacyl-[acyl-carrier-protein] dehydratase: 122073281.
12. trans-Oct-2-enoyl-[acp] <=> Octanoyl-[acp]. Octanoyl-[acp] + NAD+ <=> trans-Oct-2-enoyl-[acp] + NADH + H+ (R04958, EC 1.3.1.9). Catalysed by enoyl-[acyl-carrier protein] reductase I: 122062129, 122088454. Alternatively: Octanoyl-[acp] + NADP+ <=> trans-Oct-2-enoyl-[acp] + NADPH + H+ (R04959, EC 1.3.1.10, 1.3.1.-). Catalysed by enoyl-[acyl-carrier protein] reductase I: 122062129, 122088454; mitochondrial enoyl-[acyl-carrier protein] reductase / trans-2-enoyl-CoA reductase: 122085690.
13. Octanoyl-[acp] + Malonyl-[acyl-carrier protein] <=> 3-Oxodecanoyl-[acp]. Octanoyl-[acp] + Malonyl-[acyl-carrier protein] <=> 3-Oxodecanoyl-[acp] + CO2 + Acyl-carrier protein (R04960, EC 2.3.1.179). Catalysed by 3-oxoacyl-[acyl-carrier-protein] synthase II: 122058664, 122059485, 122059488, 122066752, 122081174, 122082019, 122083156, 122087973.
14. 3-Oxodecanoyl-[acp] <=> (3R)-3-Hydroxydecanoyl-[acyl-carrier protein]. (3R)-3-Hydroxydecanoyl-[acyl-carrier protein] + NADP+ <=> 3-Oxodecanoyl-[acp] + NADPH (R04534, EC 1.1.1.100). Catalysed by 3-oxoacyl-[acyl-carrier protein] reductase: 122061346, 122061941, 122076268, 122087444.
15. (3R)-3-Hydroxydecanoyl-[acyl-carrier protein] <=> trans-Dec-2-enoyl-[acp]. (3R)-3-Hydroxydecanoyl-[acyl-carrier protein] <=> trans-Dec-2-enoyl-[acp] + H2O (R04535, EC 4.2.1.59). Catalysed by 3-hydroxyacyl-[acyl-carrier-protein] dehydratase: 122073281.
16. trans-Dec-2-enoyl-[acp] <=> Decanoyl-[acp]. Decanoyl-[acp] + NAD+ <=> trans-Dec-2-enoyl-[acp] + NADH + H+ (R04961, EC 1.3.1.9). Catalysed by enoyl-[acyl-carrier protein] reductase I: 122062129, 122088454. Alternatively: Decanoyl-[acp] + NADP+ <=> trans-Dec-2-enoyl-[acp] + NADPH + H+ (R04962, EC 1.3.1.10, 1.3.1.-). Catalysed by enoyl-[acyl-carrier protein] reductase I: 122062129, 122088454; mitochondrial enoyl-[acyl-carrier protein] reductase / trans-2-enoyl-CoA reductase: 122085690.
17. Decanoyl-[acp] + Malonyl-[acyl-carrier protein] <=> 3-Oxododecanoyl-[acp]. Decanoyl-[acp] + Malonyl-[acyl-carrier protein] <=> 3-Oxododecanoyl-[acp] + CO2 + Acyl-carrier protein (R04963, EC 2.3.1.179). Catalysed by 3-oxoacyl-[acyl-carrier-protein] synthase II: 122058664, 122059485, 122059488, 122066752, 122081174, 122082019, 122083156, 122087973.
18. 3-Oxododecanoyl-[acp] <=> (3R)-3-Hydroxydodecanoyl-[acyl-carrier protein]. (3R)-3-Hydroxydodecanoyl-[acyl-carrier protein] + NADP+ <=> 3-Oxododecanoyl-[acp] + NADPH + H+ (R04964, EC 1.1.1.100). Catalysed by 3-oxoacyl-[acyl-carrier protein] reductase: 122061346, 122061941, 122076268, 122087444.
19. (3R)-3-Hydroxydodecanoyl-[acyl-carrier protein] <=> trans-Dodec-2-enoyl-[acp]. (3R)-3-Hydroxydodecanoyl-[acyl-carrier protein] <=> trans-Dodec-2-enoyl-[acp] + H2O (R04965, EC 4.2.1.59). Catalysed by 3-hydroxyacyl-[acyl-carrier-protein] dehydratase: 122073281.
20. trans-Dodec-2-enoyl-[acp] <=> Dodecanoyl-[acyl-carrier protein]. Dodecanoyl-[acyl-carrier protein] + NAD+ <=> trans-Dodec-2-enoyl-[acp] + NADH + H+ (R04724, EC 1.3.1.9). Catalysed by enoyl-[acyl-carrier protein] reductase I: 122062129, 122088454. Alternatively: Dodecanoyl-[acyl-carrier protein] + NADP+ <=> trans-Dodec-2-enoyl-[acp] + NADPH + H+ (R04725, EC 1.3.1.10, 1.3.1.-). Catalysed by enoyl-[acyl-carrier protein] reductase I: 122062129, 122088454; mitochondrial enoyl-[acyl-carrier protein] reductase / trans-2-enoyl-CoA reductase: 122085690.
21. Dodecanoyl-[acyl-carrier protein] + Malonyl-[acyl-carrier protein] <=> 3-Oxotetradecanoyl-[acp]. Dodecanoyl-[acyl-carrier protein] + Malonyl-[acyl-carrier protein] <=> 3-Oxotetradecanoyl-[acp] + CO2 + Acyl-carrier protein (R04726, EC 2.3.1.179). Catalysed by 3-oxoacyl-[acyl-carrier-protein] synthase II: 122058664, 122059485, 122059488, 122066752, 122081174, 122082019, 122083156, 122087973.
22. 3-Oxotetradecanoyl-[acp] <=> (3R)-3-Hydroxytetradecanoyl-[acyl-carrier protein]. (3R)-3-Hydroxytetradecanoyl-[acyl-carrier protein] + NADP+ <=> 3-Oxotetradecanoyl-[acp] + NADPH + H+ (R04566, EC 1.1.1.100). Catalysed by 3-oxoacyl-[acyl-carrier protein] reductase: 122061346, 122061941, 122076268, 122087444.
23. (3R)-3-Hydroxytetradecanoyl-[acyl-carrier protein] <=> trans-Tetradec-2-enoyl-[acp]. (3R)-3-Hydroxytetradecanoyl-[acyl-carrier protein] <=> trans-Tetradec-2-enoyl-[acp] + H2O (R04568, EC 4.2.1.59). Catalysed by 3-hydroxyacyl-[acyl-carrier-protein] dehydratase: 122073281.
24. trans-Tetradec-2-enoyl-[acp] <=> Tetradecanoyl-[acp]. Tetradecanoyl-[acp] + NAD+ <=> trans-Tetradec-2-enoyl-[acp] + NADH + H+ (R04966, EC 1.3.1.9). Catalysed by enoyl-[acyl-carrier protein] reductase I: 122062129, 122088454. Alternatively: Tetradecanoyl-[acp] + NADP+ <=> trans-Tetradec-2-enoyl-[acp] + NADPH + H+ (R04967, EC 1.3.1.10, 1.3.1.-). Catalysed by enoyl-[acyl-carrier protein] reductase I: 122062129, 122088454; mitochondrial enoyl-[acyl-carrier protein] reductase / trans-2-enoyl-CoA reductase: 122085690.
25. Tetradecanoyl-[acp] + Malonyl-[acyl-carrier protein] <=> 3-Oxohexadecanoyl-[acp]. Tetradecanoyl-[acp] + Malonyl-[acyl-carrier protein] <=> 3-Oxohexadecanoyl-[acp] + CO2 + Acyl-carrier protein (R04968, EC 2.3.1.179). Catalysed by 3-oxoacyl-[acyl-carrier-protein] synthase II: 122058664, 122059485, 122059488, 122066752, 122081174, 122082019, 122083156, 122087973.
26. 3-Oxohexadecanoyl-[acp] <=> (3R)-3-Hydroxypalmitoyl-[acyl-carrier protein]. (3R)-3-Hydroxypalmitoyl-[acyl-carrier protein] + NADP+ <=> 3-Oxohexadecanoyl-[acp] + NADPH + H+ (R04543, EC 1.1.1.100). Catalysed by 3-oxoacyl-[acyl-carrier protein] reductase: 122061346, 122061941, 122076268, 122087444.
27. (3R)-3-Hydroxypalmitoyl-[acyl-carrier protein] <=> trans-Hexadec-2-enoyl-[acp]. (3R)-3-Hydroxypalmitoyl-[acyl-carrier protein] <=> trans-Hexadec-2-enoyl-[acp] + H2O (R04544, EC 4.2.1.59). Catalysed by 3-hydroxyacyl-[acyl-carrier-protein] dehydratase: 122073281.
28. trans-Hexadec-2-enoyl-[acp] <=> Hexadecanoyl-[acp]. Hexadecanoyl-[acp] + NAD+ <=> trans-Hexadec-2-enoyl-[acp] + NADH + H+ (R04969, EC 1.3.1.9). Catalysed by enoyl-[acyl-carrier protein] reductase I: 122062129, 122088454. Alternatively: Hexadecanoyl-[acp] + NADP+ <=> trans-Hexadec-2-enoyl-[acp] + NADPH + H+ (R04970, EC 1.3.1.10, 1.3.1.-). Catalysed by enoyl-[acyl-carrier protein] reductase I: 122062129, 122088454; mitochondrial enoyl-[acyl-carrier protein] reductase / trans-2-enoyl-CoA reductase: 122085690.

beta-Oxidation (module M00087, complete in this genome)
1. Palmitoyl-CoA <=> trans-Hexadec-2-enoyl-CoA. Palmitoyl-CoA + FAD <=> trans-Hexadec-2-enoyl-CoA + FADH2 (R01279, EC 1.3.3.6, 1.3.8.7). Catalysed by acyl-CoA oxidase: 122082081, 122089241, 122092067, 122092068; acyl-CoA dehydrogenase: 122092023.
2. trans-Hexadec-2-enoyl-CoA <=> (S)-3-Hydroxyhexadecanoyl-CoA. (S)-3-Hydroxyhexadecanoyl-CoA <=> trans-Hexadec-2-enoyl-CoA + H2O (R04738, EC 4.2.1.17). Catalysed by enoyl-CoA hydratase: 122091086; enoyl-CoA hydratase/3-hydroxyacyl-CoA dehydrogenase: 122070826, 122076058, 122082607, 122091877.
3. (S)-3-Hydroxyhexadecanoyl-CoA <=> 3-Oxopalmitoyl-CoA. (S)-3-Hydroxyhexadecanoyl-CoA + NAD+ <=> 3-Oxopalmitoyl-CoA + NADH + H+ (R04737, EC 1.1.1.211, 1.1.1.35). Catalysed by enoyl-CoA hydratase/3-hydroxyacyl-CoA dehydrogenase: 122070826, 122076058, 122082607, 122091877.
4. 3-Oxopalmitoyl-CoA <=> Tetradecanoyl-CoA + Acetyl-CoA. Tetradecanoyl-CoA + Acetyl-CoA <=> CoA + 3-Oxopalmitoyl-CoA (R03991, EC 2.3.1.16). Catalysed by acetyl-CoA acyltransferase 1: 122059657, 122091845.
5. Tetradecanoyl-CoA <=> trans-Tetradec-2-enoyl-CoA. Tetradecanoyl-CoA + FAD <=> trans-Tetradec-2-enoyl-CoA + FADH2 (R03990, EC 1.3.3.6, 1.3.8.7). Catalysed by acyl-CoA oxidase: 122082081, 122089241, 122092067, 122092068; acyl-CoA dehydrogenase: 122092023.
6. trans-Tetradec-2-enoyl-CoA <=> (S)-3-Hydroxytetradecanoyl-CoA. (S)-3-Hydroxytetradecanoyl-CoA <=> trans-Tetradec-2-enoyl-CoA + H2O (R04740, EC 4.2.1.17). Catalysed by enoyl-CoA hydratase: 122091086; enoyl-CoA hydratase/3-hydroxyacyl-CoA dehydrogenase: 122070826, 122076058, 122082607, 122091877.
7. (S)-3-Hydroxytetradecanoyl-CoA <=> 3-Oxotetradecanoyl-CoA. (S)-3-Hydroxytetradecanoyl-CoA + NAD+ <=> 3-Oxotetradecanoyl-CoA + NADH (R04739, EC 1.1.1.211, 1.1.1.35). Catalysed by enoyl-CoA hydratase/3-hydroxyacyl-CoA dehydrogenase: 122070826, 122076058, 122082607, 122091877.
8. 3-Oxotetradecanoyl-CoA <=> Lauroyl-CoA + Acetyl-CoA. Lauroyl-CoA + Acetyl-CoA <=> CoA + 3-Oxotetradecanoyl-CoA (R03858, EC 2.3.1.16). Catalysed by acetyl-CoA acyltransferase 1: 122059657, 122091845.
9. Lauroyl-CoA <=> 2-trans-Dodecenoyl-CoA. Lauroyl-CoA + FAD <=> 2-trans-Dodecenoyl-CoA + FADH2 (R03857, EC 1.3.3.6, 1.3.8.7). Catalysed by acyl-CoA oxidase: 122082081, 122089241, 122092067, 122092068; acyl-CoA dehydrogenase: 122092023.
10. 2-trans-Dodecenoyl-CoA <=> (S)-3-Hydroxydodecanoyl-CoA. (S)-3-Hydroxydodecanoyl-CoA <=> 2-trans-Dodecenoyl-CoA + H2O (R04170, EC 4.2.1.17). Catalysed by enoyl-CoA hydratase: 122091086; enoyl-CoA hydratase/3-hydroxyacyl-CoA dehydrogenase: 122070826, 122076058, 122082607, 122091877.
11. (S)-3-Hydroxydodecanoyl-CoA <=> 3-Oxododecanoyl-CoA. (S)-3-Hydroxydodecanoyl-CoA + NAD+ <=> 3-Oxododecanoyl-CoA + NADH + H+ (R04741, EC 1.1.1.211, 1.1.1.35). Catalysed by enoyl-CoA hydratase/3-hydroxyacyl-CoA dehydrogenase: 122070826, 122076058, 122082607, 122091877.
12. 3-Oxododecanoyl-CoA <=> Decanoyl-CoA + Acetyl-CoA. Decanoyl-CoA + Acetyl-CoA <=> CoA + 3-Oxododecanoyl-CoA (R04742, EC 2.3.1.16). Catalysed by acetyl-CoA acyltransferase 1: 122059657, 122091845.
13. Decanoyl-CoA <=> trans-Dec-2-enoyl-CoA. Decanoyl-CoA + FAD <=> trans-Dec-2-enoyl-CoA + FADH2 (R04754, EC 1.3.3.6, 1.3.8.7). Catalysed by acyl-CoA oxidase: 122082081, 122089241, 122092067, 122092068; acyl-CoA dehydrogenase: 122092023.
14. trans-Dec-2-enoyl-CoA <=> (S)-Hydroxydecanoyl-CoA. (S)-Hydroxydecanoyl-CoA <=> trans-Dec-2-enoyl-CoA + H2O (R04744, EC 4.2.1.17). Catalysed by enoyl-CoA hydratase: 122091086; enoyl-CoA hydratase/3-hydroxyacyl-CoA dehydrogenase: 122070826, 122076058, 122082607, 122091877.
15. (S)-Hydroxydecanoyl-CoA <=> 3-Oxodecanoyl-CoA. (S)-Hydroxydecanoyl-CoA + NAD+ <=> 3-Oxodecanoyl-CoA + NADH + H+ (R04743, EC 1.1.1.211, 1.1.1.35). Catalysed by enoyl-CoA hydratase/3-hydroxyacyl-CoA dehydrogenase: 122070826, 122076058, 122082607, 122091877.
16. 3-Oxodecanoyl-CoA <=> Octanoyl-CoA + Acetyl-CoA. Octanoyl-CoA + Acetyl-CoA <=> CoA + 3-Oxodecanoyl-CoA (R03778, EC 2.3.1.16). Catalysed by acetyl-CoA acyltransferase 1: 122059657, 122091845.
17. Octanoyl-CoA <=> trans-Oct-2-enoyl-CoA. Octanoyl-CoA + FAD <=> trans-Oct-2-enoyl-CoA + FADH2 (R03777, EC 1.3.3.6, 1.3.8.7). Catalysed by acyl-CoA oxidase: 122082081, 122089241, 122092067, 122092068; acyl-CoA dehydrogenase: 122092023.
18. trans-Oct-2-enoyl-CoA <=> (S)-3-Hydroxyoctanoyl-CoA. (S)-3-Hydroxyoctanoyl-CoA <=> trans-Oct-2-enoyl-CoA + H2O (R04746, EC 4.2.1.17). Catalysed by enoyl-CoA hydratase: 122091086; enoyl-CoA hydratase/3-hydroxyacyl-CoA dehydrogenase: 122070826, 122076058, 122082607, 122091877.
19. (S)-3-Hydroxyoctanoyl-CoA <=> 3-Oxooctanoyl-CoA. (S)-3-Hydroxyoctanoyl-CoA + NAD+ <=> 3-Oxooctanoyl-CoA + NADH + H+ (R04745, EC 1.1.1.211, 1.1.1.35). Catalysed by enoyl-CoA hydratase/3-hydroxyacyl-CoA dehydrogenase: 122070826, 122076058, 122082607, 122091877.
20. 3-Oxooctanoyl-CoA <=> Hexanoyl-CoA + Acetyl-CoA. Hexanoyl-CoA + Acetyl-CoA <=> CoA + 3-Oxooctanoyl-CoA (R04747, EC 2.3.1.16). Catalysed by acetyl-CoA acyltransferase 1: 122059657, 122091845.
21. Hexanoyl-CoA <=> trans-Hex-2-enoyl-CoA. Hexanoyl-CoA + FAD <=> trans-Hex-2-enoyl-CoA + FADH2 (R04751, EC 1.3.3.6, 1.3.8.7). Catalysed by acyl-CoA oxidase: 122082081, 122089241, 122092067, 122092068; acyl-CoA dehydrogenase: 122092023.
22. trans-Hex-2-enoyl-CoA <=> (S)-Hydroxyhexanoyl-CoA. (S)-Hydroxyhexanoyl-CoA <=> trans-Hex-2-enoyl-CoA + H2O (R04749, EC 4.2.1.17). Catalysed by enoyl-CoA hydratase: 122091086; enoyl-CoA hydratase/3-hydroxyacyl-CoA dehydrogenase: 122070826, 122076058, 122082607, 122091877.
23. (S)-Hydroxyhexanoyl-CoA <=> 3-Oxohexanoyl-CoA. (S)-Hydroxyhexanoyl-CoA + NAD+ <=> 3-Oxohexanoyl-CoA + NADH + H+ (R04748, EC 1.1.1.211, 1.1.1.35). Catalysed by enoyl-CoA hydratase/3-hydroxyacyl-CoA dehydrogenase: 122070826, 122076058, 122082607, 122091877.
24. 3-Oxohexanoyl-CoA <=> Butanoyl-CoA + Acetyl-CoA. Acetyl-CoA + Butanoyl-CoA <=> CoA + 3-Oxohexanoyl-CoA (R01177, EC 2.3.1.16, 2.3.1.9). Catalysed by acetyl-CoA C-acetyltransferase: 122070379, 122076681; acetyl-CoA acyltransferase 1: 122059657, 122091845.
25. Butanoyl-CoA <=> Crotonoyl-CoA. Butanoyl-CoA + FAD <=> FADH2 + Crotonoyl-CoA (R01175, EC 1.3.3.6, 1.3.8.7). Catalysed by acyl-CoA oxidase: 122082081, 122089241, 122092067, 122092068; acyl-CoA dehydrogenase: 122092023.
26. Crotonoyl-CoA <=> (S)-3-Hydroxybutanoyl-CoA. (S)-3-Hydroxybutanoyl-CoA <=> Crotonoyl-CoA + H2O (R03026, EC 4.2.1.17). Catalysed by enoyl-CoA hydratase: 122091086; enoyl-CoA hydratase/3-hydroxyacyl-CoA dehydrogenase: 122070826, 122076058, 122082607, 122091877.
27. (S)-3-Hydroxybutanoyl-CoA <=> Acetoacetyl-CoA. (S)-3-Hydroxybutanoyl-CoA + NAD+ <=> Acetoacetyl-CoA + NADH + H+ (R01975, EC 1.1.1.35). Catalysed by enoyl-CoA hydratase/3-hydroxyacyl-CoA dehydrogenase: 122070826, 122076058, 122082607, 122091877.
28. Acetoacetyl-CoA <=> Acetyl-CoA. 2 Acetyl-CoA <=> CoA + Acetoacetyl-CoA (R00238, EC 2.3.1.16, 2.3.1.9). Catalysed by acetyl-CoA C-acetyltransferase: 122070379, 122076681; acetyl-CoA acyltransferase 1: 122059657, 122091845.

Phytosterol biosynthesis, squalene 2,3-epoxide => campesterol/sitosterol (module M00917, complete in this genome)
1. (S)-2,3-Epoxysqualene <=> Cycloartenol (R03200, EC 5.4.99.8). Catalysed by cycloartenol synthase: 122073767.
2. Cycloartenol <=> 24-Methylidenecycloartanol. Cycloartenol + S-Adenosyl-L-methionine <=> 24-Methylidenecycloartanol + S-Adenosyl-L-homocysteine (R07481, EC 2.1.1.41). Catalysed by sterol 24-C-methyltransferase: 122071445, 122071905, 122091901.
3. 24-Methylidenecycloartanol <=> 3beta-Hydroxy-4beta,14alpha-dimethyl-9beta,19-cyclo-5alpha-ergost-24(24(1))-en-4alpha-carboxylate. 24-Methylidenecycloartanol + 6 Ferrocytochrome b5 + 3 Oxygen + 6 H+ <=> 3beta-Hydroxy-4beta,14alpha-dimethyl-9beta,19-cyclo-5alpha-ergost-24(24(1))-en-4alpha-carboxylate + 6 Ferricytochrome b5 + 4 H2O (R12377, EC 1.14.18.10). Catalysed by plant 4,4-dimethylsterol C-4alpha-methyl-monooxygenase: 122077742, 122085506.
4. 3beta-Hydroxy-4beta,14alpha-dimethyl-9beta,19-cyclo-5alpha-ergost-24(24(1))-en-4alpha-carboxylate <=> Cycloeucalenone. 3beta-Hydroxy-4beta,14alpha-dimethyl-9beta,19-cyclo-5alpha-ergost-24(24(1))-en-4alpha-carboxylate + NAD+ <=> Cycloeucalenone + NADH + CO2 + H+ (R12371, EC 1.1.1.418). Catalysed by plant 3beta-hydroxysteroid-4alpha-carboxylate 3-dehydrogenase: 122089108, 122093861.
5. Cycloeucalenone <=> Cycloeucalenol. Reaction R12399. No gene is listed for this step.
6. Cycloeucalenol <=> Obtusifoliol (R03775, EC 5.5.1.9). Catalysed by cycloeucalenol cycloisomerase: 122071920.
7. Obtusifoliol <=> 4alpha-Methyl-5alpha-ergosta-8,14,24(28)-trien-3beta-ol. Obtusifoliol + 3 [Reduced NADPH---hemoprotein reductase] + 3 Oxygen <=> 4alpha-Methyl-5alpha-ergosta-8,14,24(28)-trien-3beta-ol + Formate + 3 [Oxidized NADPH---hemoprotein reductase] + 4 H2O (R05731, EC 1.14.14.154). Catalysed by sterol 14alpha-demethylase: 122061785.
8. 4alpha-Methyl-5alpha-ergosta-8,14,24(28)-trien-3beta-ol <=> 4alpha-Methylfecosterol. 4alpha-Methyl-5alpha-ergosta-8,14,24(28)-trien-3beta-ol + NADPH + H+ <=> 4alpha-Methylfecosterol + NADP+ (R07483, EC 1.3.1.70). Catalysed by Delta14-sterol reductase: 122061758.
9. 4alpha-Methylfecosterol <=> 24-Methylenelophenol (R07484, EC 5.3.3.5). Catalysed by cholestenol Delta-isomerase: 122071631.
10. 24-Methylenelophenol <=> 24-Ethylidenelophenol. S-Adenosyl-L-methionine + 24-Methylenelophenol <=> S-Adenosyl-L-homocysteine + 24-Ethylidenelophenol (R05776, EC 2.1.1.143). Catalysed by 24-methylenesterol C-methyltransferase: 122082429, 122083056.
11. 24-Ethylidenelophenol <=> 4alpha-Carboxy-stigmasta-7,24(24(1))-dien-3beta-ol. 24-Ethylidenelophenol + 6 Ferrocytochrome b5 + 3 Oxygen + 6 H+ <=> 4alpha-Carboxy-stigmasta-7,24(24(1))-dien-3beta-ol + 6 Ferricytochrome b5 + 4 H2O (R12379, EC 1.14.18.11). Catalysed by plant 4alpha-monomethylsterol monooxygenase: 122058151, 122073165.
12. 4alpha-Carboxy-stigmasta-7,24(24(1))-dien-3beta-ol <=> Avenastenone. 4alpha-Carboxy-stigmasta-7,24(24(1))-dien-3beta-ol + NAD+ <=> Avenastenone + NADH + CO2 + H+ (R12376, EC 1.1.1.418). Catalysed by plant 3beta-hydroxysteroid-4alpha-carboxylate 3-dehydrogenase: 122089108, 122093861.
13. Avenastenone <=> Delta7-Avenasterol. Reaction R12401. No gene is listed for this step.
14. Delta7-Avenasterol <=> 5-Dehydroavenasterol. Delta7-Avenasterol + 2 Ferrocytochrome b5 + Oxygen + 2 H+ <=> 5-Dehydroavenasterol + 2 Ferricytochrome b5 + 2 H2O (R07486, EC 1.14.19.20). Catalysed by Delta7-sterol 5-desaturase: 122078514, 122082807.
15. 5-Dehydroavenasterol <=> Isofucosterol (R07487, EC 1.3.1.21). Catalysed by 7-dehydrocholesterol reductase: 122071172.
16. Isofucosterol <=> beta-Sitosterol. Isofucosterol + NADPH + H+ <=> beta-Sitosterol + NADP+ (R07488, EC 1.3.1.-). Catalysed by Delta24-sterol reductase: 122079369.
17. From the product of step 9: 24-Methylenelophenol <=> 3beta-Hydroxyergosta-7,24(24(1))-dien-4alpha-carboxylate. 24-Methylenelophenol + 6 Ferrocytochrome b5 + 3 Oxygen + 6 H+ <=> 3beta-Hydroxyergosta-7,24(24(1))-dien-4alpha-carboxylate + 6 Ferricytochrome b5 + 4 H2O (R12378, EC 1.14.18.11). Catalysed by plant 4alpha-monomethylsterol monooxygenase: 122058151, 122073165.
18. 3beta-Hydroxyergosta-7,24(24(1))-dien-4alpha-carboxylate <=> Episterone. 3beta-Hydroxyergosta-7,24(24(1))-dien-4alpha-carboxylate + NAD+ <=> Episterone + NADH + CO2 + H+ (R12375, EC 1.1.1.418). Catalysed by plant 3beta-hydroxysteroid-4alpha-carboxylate 3-dehydrogenase: 122089108, 122093861.
19. Episterone <=> Episterol. Reaction R12400. No gene is listed for this step.
20. Episterol <=> 5-Dehydroepisterol. Episterol + 2 Ferrocytochrome b5 + Oxygen + 2 H+ <=> 5-Dehydroepisterol + 2 Ferricytochrome b5 + 2 H2O (R07491, EC 1.14.19.20). Catalysed by Delta7-sterol 5-desaturase: 122078514, 122082807.
21. 5-Dehydroepisterol <=> 24-Methylenecholesterol (R07492, EC 1.3.1.21). Catalysed by 7-dehydrocholesterol reductase: 122071172.
22. 24-Methylenecholesterol <=> Campesterol. 24-Methylenecholesterol + NADPH + H+ <=> Campesterol + NADP+ (R07493, EC 1.3.1.-). Catalysed by Delta24-sterol reductase: 122079369.

Jasmonic acid biosynthesis (module M00113, complete in this genome)
1. (9Z,12Z,15Z)-Octadecatrienoic acid <=> 13(S)-HPOT. (9Z,12Z,15Z)-Octadecatrienoic acid + Oxygen <=> 13(S)-HPOT (R07869, EC 1.13.11.12). Catalysed by lipoxygenase: 122060438, 122061180, 122071840, 122083217, 122086147, 122088494, 122088943, 122089002, 122089004, 122089211, 122091950.
2. 13(S)-HPOT <=> (9Z,15Z)-(13S)-12,13-Epoxyoctadeca-9,11,15-trienoic acid. 13(S)-HPOT <=> (9Z,15Z)-(13S)-12,13-Epoxyoctadeca-9,11,15-trienoic acid + H2O (R07863, EC 4.2.1.92). Catalysed by hydroperoxide dehydratase: 122065458, 122065460, 122072711, 122091903.
3. (9Z,15Z)-(13S)-12,13-Epoxyoctadeca-9,11,15-trienoic acid <=> (9S,13S,15Z)-12-Oxophyto-10,15-dienoate (R03402, EC 5.3.99.6). Catalysed by allene oxide cyclase: 122075712, 122078647.
4. (9S,13S,15Z)-12-Oxophyto-10,15-dienoate <=> (9S,13S,15Z)-12-Oxo-10,11-dihydrophyto-15-enoate. (9S,13S,15Z)-12-Oxo-10,11-dihydrophyto-15-enoate + NADP+ <=> (9S,13S,15Z)-12-Oxophyto-10,15-dienoate + NADPH + H+ (R03401, EC 1.3.1.42). Catalysed by 12-oxophytodienoic acid reductase: 122061140, 122062769, 122064410, 122072689, 122075946.
5. (9S,13S,15Z)-12-Oxo-10,11-dihydrophyto-15-enoate <=> OPC8-CoA. ATP + (9S,13S,15Z)-12-Oxo-10,11-dihydrophyto-15-enoate + CoA <=> AMP + Diphosphate + OPC8-CoA (R07887, EC 6.2.1.-). Catalysed by OPC-8:0 CoA ligase 1: 122064688, 122083862, 122091020.
6. OPC8-CoA <=> trans-2-Enoyl-OPC8-CoA. OPC8-CoA + FAD <=> trans-2-Enoyl-OPC8-CoA + FADH2 (R07888, EC 1.3.3.6). Catalysed by acyl-CoA oxidase: 122082081, 122089241, 122092067, 122092068.
7. trans-2-Enoyl-OPC8-CoA => 3-Oxo-OPC8-CoA. 3-Hydroxy-OPC8-CoA <=> trans-2-Enoyl-OPC8-CoA + H2O (R07889, EC 4.2.1.17). Catalysed by enoyl-CoA hydratase/3-hydroxyacyl-CoA dehydrogenase: 122070826, 122076058, 122082607, 122091877. Alternatively: 3-Hydroxy-OPC8-CoA + NAD+ <=> 3-Oxo-OPC8-CoA + NADH + H+ (R07890, EC 1.1.1.211, 1.1.1.35). Catalysed by enoyl-CoA hydratase/3-hydroxyacyl-CoA dehydrogenase: 122070826, 122076058, 122082607, 122091877.
8. 3-Oxo-OPC8-CoA <=> OPC6-CoA. OPC6-CoA + Acetyl-CoA <=> CoA + 3-Oxo-OPC8-CoA (R07891, EC 2.3.1.16). Catalysed by acetyl-CoA acyltransferase 1: 122059657, 122091845.
9. OPC6-CoA <=> trans-2-Enoyl-OPC6-CoA. OPC6-CoA + FAD <=> trans-2-Enoyl-OPC6-CoA + FADH2 (R07892, EC 1.3.3.6). Catalysed by acyl-CoA oxidase: 122082081, 122089241, 122092067, 122092068.
10. trans-2-Enoyl-OPC6-CoA => 3-Oxo-OPC6-CoA. 3-Hydroxy-OPC6-CoA <=> trans-2-Enoyl-OPC6-CoA + H2O (R07893, EC 4.2.1.17). Catalysed by enoyl-CoA hydratase/3-hydroxyacyl-CoA dehydrogenase: 122070826, 122076058, 122082607, 122091877. Alternatively: 3-Hydroxy-OPC6-CoA + NAD+ <=> 3-Oxo-OPC6-CoA + NADH + H+ (R07894, EC 1.1.1.211, 1.1.1.35). Catalysed by enoyl-CoA hydratase/3-hydroxyacyl-CoA dehydrogenase: 122070826, 122076058, 122082607, 122091877.
11. 3-Oxo-OPC6-CoA <=> OPC4-CoA. OPC4-CoA + Acetyl-CoA <=> CoA + 3-Oxo-OPC6-CoA (R07895, EC 2.3.1.16). Catalysed by acetyl-CoA acyltransferase 1: 122059657, 122091845.
12. OPC4-CoA <=> trans-2-Enoyl-OPC4-CoA. OPC4-CoA + FAD <=> trans-2-Enoyl-OPC4-CoA + FADH2 (R07896, EC 1.3.3.6). Catalysed by acyl-CoA oxidase: 122082081, 122089241, 122092067, 122092068.
13. trans-2-Enoyl-OPC4-CoA => 3-Oxo-OPC4-CoA. 3-Hydroxy-OPC4-CoA <=> trans-2-Enoyl-OPC4-CoA + H2O (R07897, EC 4.2.1.17). Catalysed by enoyl-CoA hydratase/3-hydroxyacyl-CoA dehydrogenase: 122070826, 122076058, 122082607, 122091877. Alternatively: 3-Hydroxy-OPC4-CoA + NAD+ <=> 3-Oxo-OPC4-CoA + NADH + H+ (R07898, EC 1.1.1.211, 1.1.1.35). Catalysed by enoyl-CoA hydratase/3-hydroxyacyl-CoA dehydrogenase: 122070826, 122076058, 122082607, 122091877.
14. 3-Oxo-OPC4-CoA <=> (+)-7-Isojasmonic acid CoA. (+)-7-Isojasmonic acid CoA + Acetyl-CoA <=> CoA + 3-Oxo-OPC4-CoA (R07899, EC 2.3.1.16). Catalysed by acetyl-CoA acyltransferase 1: 122059657, 122091845.
15. (+)-7-Isojasmonic acid CoA <=> (+)-7-Isojasmonic acid. Reaction R07902. No gene is listed for this step.

N-glycan precursor biosynthesis (module M00055, complete in this genome)
1. Dolichyl phosphate <=> N-Acetyl-D-glucosaminyldiphosphodolichol. UDP-N-acetyl-alpha-D-glucosamine + Dolichyl phosphate <=> UMP + N-Acetyl-D-glucosaminyldiphosphodolichol (R05969, EC 2.7.8.15). Catalysed by UDP-N-acetylglucosamine--dolichyl-phosphate N-acetylglucosaminephosphotransferase: 122076942.
2. N-Acetyl-D-glucosaminyldiphosphodolichol <=> N,N'-Chitobiosyldiphosphodolichol. UDP-N-acetyl-D-glucosamine + N-Acetyl-D-glucosaminyldiphosphodolichol <=> UDP + N,N'-Chitobiosyldiphosphodolichol (R05970, EC 2.4.1.141). Catalysed by beta-1,4-N-acetylglucosaminyltransferase: 122070265, 122089635; beta-1,4-N-acetylglucosaminyltransferase: 122082708, 122087682.
3. N,N'-Chitobiosyldiphosphodolichol <=> (GlcNAc)2 (Man)1 (PP-Dol)1. GDP-D-mannose + N,N'-Chitobiosyldiphosphodolichol <=> GDP + G00003 (R05972, EC 2.4.1.142). Catalysed by beta-1,4-mannosyltransferase: 122077078.
4. (GlcNAc)2 (Man)1 (PP-Dol)1 <=> (GlcNAc)2 (Man)2 (PP-Dol)1. GDP-D-mannose + G00003 <=> GDP + G00004 (R05973, EC 2.4.1.132). Catalysed by alpha-1,3/alpha-1,6-mannosyltransferase: 122094143.
5. (GlcNAc)2 (Man)2 (PP-Dol)1 <=> (GlcNAc)2 (Man)3 (PP-Dol)1. GDP-D-mannose + G00004 <=> GDP + G00005 (R06238, EC 2.4.1.257). Catalysed by alpha-1,3/alpha-1,6-mannosyltransferase: 122094143.
6. (GlcNAc)2 (Man)3 (PP-Dol)1 <=> (GlcNAc)2 (Man)4 (PP-Dol)1. G00005 + GDP-D-mannose <=> G10526 + GDP (R06127, EC 2.4.1.131). Catalysed by alpha-1,2-mannosyltransferase: 122088202.
7. (GlcNAc)2 (Man)4 (PP-Dol)1 <=> (GlcNAc)2 (Man)5 (PP-Dol)1. G10526 + GDP-D-mannose <=> G00006 + GDP (R06128, EC 2.4.1.131). Catalysed by alpha-1,2-mannosyltransferase: 122088202.
8. (GlcNAc)2 (Man)5 (PP-Dol)1 <=> (GlcNAc)2 (Man)6 (PP-Dol)1. Dolichyl phosphate D-mannose + G00006 <=> Dolichyl phosphate + G10595 (R06258, EC 2.4.1.258). Catalysed by alpha-1,3-mannosyltransferase: 122064043.
9. (GlcNAc)2 (Man)6 (PP-Dol)1 <=> (GlcNAc)2 (Man)7 (PP-Dol)1. Dolichyl phosphate D-mannose + G10595 <=> Dolichyl phosphate + G10596 (R06259, EC 2.4.1.259). Catalysed by alpha-1,2-mannosyltransferase: 122073902.
